Cardiolipin Biosynthesis CL(20:2(11Z,14Z)/20:4(5Z,8Z,11Z,14Z)/20:5(5Z,8Z,11Z,14Z,17Z)/16:0) (SMP0250242)

Organism: Homo sapiens
Category: Metabolite Pathway / Metabolic

Description:
Cardiolipin (CL) is an important component of the inner mitochondrial membrane where it constitutes about 20% of the total lipid composition. It is essential for the optimal function of numerous enzymes that are involved in mitochondrial energy metabolism (Wikipedia). Cardiolipin biosynthesis occurs mainly in the mitochondria, but there also exists an alternative synthesis route for CDP-diacylglycerol that takes place in the endoplasmic reticulum. This second route may supplement this pathway. All membrane-localized enzymes are coloured dark green in the image. First, dihydroxyacetone phosphate (or glycerone phosphate) from glycolysis is used by the cytosolic enzyme glycerol-3-phosphate dehydrogenase [NAD(+)] to synthesize sn-glycerol 3-phosphate. Second, the mitochondrial outer membrane enzyme glycerol-3-phosphate acyltransferase esterifies an acyl-group to the sn-1 position of sn-glycerol 3-phosphate to form 1-acyl-sn-glycerol 3-phosphate (lysophosphatidic acid or LPA). Third, the enzyme 1-acyl-sn-glycerol-3-phosphate acyltransferase converts LPA into phosphatidic acid (PA or 1,2-diacyl-sn-glycerol 3-phosphate) by esterifying an acyl-group to the sn-2 position of the glycerol backbone. PA is then transferred to the inner mitochondrial membrane to continue cardiolipin synthesis. Fourth, magnesium-dependent phosphatidate cytidylyltransferase catalyzes the conversion of PA into CDP-diacylglycerol. Fifth, CDP-diacylglycerol--glycerol-3-phosphate 3-phosphatidyltransferase synthesizes phosphatidylglycerophosphate (PGP). Sixth, phosphatidylglycerophosphatase and protein-tyrosine phosphatase dephosphorylates PGP to form phosphatidylglycerol (PG). Last, cardiolipin synthase catalyzes the synthesis of cardiolipin by transferring a phosphatidyl group from a second CDP-diacylglycerol to PG. It requires a divalent metal cation cofactor.

Reactions among these elements:
1. Dihydroxyacetone phosphate + NADH => Glycerol 3-phosphate + NAD; catalysed by Glycerol-3-phosphate dehydrogenase [NAD(+)], cytoplasmic (GPD1)
2. Eicosadienoyl-CoA + Glycerol 3-phosphate => Coenzyme A + LysoPA(20:2(11Z,14Z)/0:0); catalysed by Glycerol-3-phosphate acyltransferase (GPAM)
3. LysoPA(20:2(11Z,14Z)/0:0) + Arachidonyl-CoA => Coenzyme A + PA(20:2(11Z,14Z)/20:4(5Z,8Z,11Z,14Z)); catalysed by 1-Acyl-sn-glycerol-3-phosphate acyltransferase epsilon

Proteins:
Glycerol-3-phosphate dehydrogenase [NAD(+)], cytoplasmic (GPD1, P21695); 1-Acyl-sn-glycerol-3-phosphate acyltransferase epsilon (AGPAT5, Q9NUQ2); Phosphatidate cytidylyltransferase 2 (CDS2, O95674); CDP-diacylglycerol--glycerol-3-phosphate 3-phosphatidyltransferase, mitochondrial (PGS1, Q32NB8); Phosphatidylglycerophosphatase and protein-tyrosine phosphatase 1 (PTPMT1, Q8WUK0); Cardiolipin synthase (CRLS1, Q9UJA2); Glycerol-3-phosphate acyltransferase

Genes in the diagram:
GPAM

Metabolites:
Arachidonyl-CoA; Coenzyme A; Cytidine monophosphate; Cytidine triphosphate; Dihydroxyacetone phosphate; Eicosadienoyl-CoA; Glycerol 3-phosphate; Hydrogen Ion; LysoPA(20:2(11Z,14Z)/0:0); NAD; NADH; PA(20:2(11Z,14Z)/20:4(5Z,8Z,11Z,14Z)); PG(16:0/16:0); Phosphate; Pyrophosphate; Water

References:
PMID 16678169, PMID 21173190, PMID 22409430, PMID 16460752, PMID 24549054, PMID 7772607, PMID 14702039, PMID 17974005